Cardiolipin Biosynthesis CL(18:4(6Z,9Z,12Z,15Z)/16:0/16:0/14:0) (SMP0659594)

Organism: Rattus norvegicus
Category: Metabolite Pathway / Metabolic
Propagated by homology from SMP0219061

Description:
Cardiolipin (CL) is an important component of the inner mitochondrial membrane where it constitutes about 20% of the total lipid composition. It is essential for the optimal function of numerous enzymes that are involved in mitochondrial energy metabolism (Wikipedia). Cardiolipin biosynthesis occurs mainly in the mitochondria, but there also exists an alternative synthesis route for CDP-diacylglycerol that takes place in the endoplasmic reticulum. This second route may supplement this pathway. All membrane-localized enzymes are coloured dark green in the image. First, dihydroxyacetone phosphate (or glycerone phosphate) from glycolysis is used by the cytosolic enzyme glycerol-3-phosphate dehydrogenase [NAD(+)] to synthesize sn-glycerol 3-phosphate. Second, the mitochondrial outer membrane enzyme glycerol-3-phosphate acyltransferase esterifies an acyl-group to the sn-1 position of sn-glycerol 3-phosphate to form 1-acyl-sn-glycerol 3-phosphate (lysophosphatidic acid or LPA). Third, the enzyme 1-acyl-sn-glycerol-3-phosphate acyltransferase converts LPA into phosphatidic acid (PA or 1,2-diacyl-sn-glycerol 3-phosphate) by esterifying an acyl-group to the sn-2 position of the glycerol backbone. PA is then transferred to the inner mitochondrial membrane to continue cardiolipin synthesis. Fourth, magnesium-dependent phosphatidate cytidylyltransferase catalyzes the conversion of PA into CDP-diacylglycerol. Fifth, CDP-diacylglycerol--glycerol-3-phosphate 3-phosphatidyltransferase synthesizes phosphatidylglycerophosphate (PGP). Sixth, phosphatidylglycerophosphatase and protein-tyrosine phosphatase dephosphorylates PGP to form phosphatidylglycerol (PG). Last, cardiolipin synthase catalyzes the synthesis of cardiolipin by transferring a phosphatidyl group from a second CDP-diacylglycerol to PG. It requires a divalent metal cation cofactor.

References:
PMID 15057822, PMID 22673903, PMID 15489334, PMID 15632090